NAD phosphorylation and dephosphorylation in Nostoc punctiforme
Subsystem of Nostoc-punctiforme (paromita98/RECONSTRUCTION-OF-GENOME-SCALE-METABOLIC-MODEL), a genome-scale metabolic model of Nostoc punctiforme. It holds 13 reactions and 9 genes.

reaction | equation | compartment | EC | gene rule | PMID
ATP:NAD+ 2'-phosphotransferase | ATP + NAD => H+ + ADP + NADP | cytosol | 2.7.1.23 | NC_010628_1_5227464_5226550 or NC_010628_1_6938113_6937199 | -
Glycerone phosphate phosphohydrolase (alkaline optimum) | H2O + Glycerone-phosphate => Phosphate + Glycerone | cytosol | 3.1.3.1 | NC_010628_1_1111771_1112565 or NC_010628_1_1190062_1190964 or NC_010628_1_1496413_1494581 or NC_010628_1_1599687_1601207 or NC_010628_1_351137_349569 | -
thiamin monophosphate phosphohydrolase | H2O + Thiamine phosphate => Phosphate + Thiamin | cytosol | 3.1.3.1 | NC_010628_1_1111771_1112565 or NC_010628_1_1190062_1190964 or NC_010628_1_1496413_1494581 or NC_010628_1_1599687_1601207 or NC_010628_1_351137_349569 | -
4-Nitrophenyl phosphate phosphohydrolase | H2O + 4-Nitrophenyl phosphate => Phosphate + PNP | cytosol | 3.1.3.1 | NC_010628_1_1111771_1112565 or NC_010628_1_1190062_1190964 or NC_010628_1_1496413_1494581 or NC_010628_1_1599687_1601207 or NC_010628_1_351137_349569 | -
2-Amino-4-hydroxy-6-(erythro-1,2,3-trihydroxypropyl) dihydropteridine triphosphate phosphohydrolase (alkaline optimum) | 3 H2O + 7,8-Dihydroneopterin 3'-triphosphate => 3 Phosphate + 2 H+ + Dihydroneopterin | cytosol | 3.1.3.1 | NC_010628_1_1111771_1112565 or NC_010628_1_1190062_1190964 or NC_010628_1_1496413_1494581 or NC_010628_1_1599687_1601207 or NC_010628_1_351137_349569 | -
NAD(P) transhydrogenase (periplasm) | NADH [cytosol] + NADP [cytosol] + 2 H+ [extracellular space] => 2 H+ [cytosol] + NAD [cytosol] + NADPH [cytosol] | several | 7.1.1.1, 1.6.1.5 | NC_010628_1_1957910_1959067 and NC_010628_1_1959422_1960771 | -
NAD kinase (GTP) | NAD + GTP => H+ + NADP + GDP | cytosol | 2.7.1.23 | NC_010628_1_5227464_5226550 or NC_010628_1_6938113_6937199 | -
NAD kinase (dATP) | NAD + dATP => H+ + NADP + dADP | cytosol | 2.7.1.23 | NC_010628_1_5227464_5226550 or NC_010628_1_6938113_6937199 | -
NAD kinase (dGTP) | NAD + dGTP => H+ + NADP + dGDP | cytosol | 2.7.1.23 | NC_010628_1_5227464_5226550 or NC_010628_1_6938113_6937199 | -
NAD kinase (dCTP) | NAD + dCTP => H+ + NADP + dCDP | cytosol | 2.7.1.23 | NC_010628_1_5227464_5226550 or NC_010628_1_6938113_6937199 | -
NAD kinase (dTTP) | NAD + TTP => H+ + NADP + dTDP | cytosol | 2.7.1.23 | NC_010628_1_5227464_5226550 or NC_010628_1_6938113_6937199 | -
alkaline phosphatase | H2O + ethylphosphate => Phosphate + Ethanol | cytosol | 3.1.3.1 | NC_010628_1_1111771_1112565 or NC_010628_1_1190062_1190964 or NC_010628_1_1496413_1494581 or NC_010628_1_1599687_1601207 or NC_010628_1_351137_349569 | -
TRANS-RXN0-277.cp | NADH [cytosol] + NADP [cytosol] + H+ [extracellular space] => H+ [cytosol] + NAD [cytosol] + NADPH [cytosol] | several | 7.1.1.1, 1.6.1.5 | NC_010628_1_1957910_1959067 and NC_010628_1_1959422_1960771 | -